Xylene degradation in Thioalkalivibrio nitratireducens (strain DSM 14787 / UNIQEM 213 / ALEN2)
Subsystem of Path2Models BMID000000142488, a genome-scale metabolic model of Thioalkalivibrio nitratireducens (strain DSM 14787 / UNIQEM 213 / ALEN2). It holds 1 reaction and 1 gene.
The model assigns no subsystems; reactions are grouped by the KEGG pathway of their KEGG reaction, so a group may be only a fragment of its pathway. Arrows are two-way because the pipeline did not curate directions.

- H(+) + NADH(2-) + dioxygen + p-cumate ⇌ cis-5,6-dihydroxy-4-isopropylcyclohexa-1,3-dienecarboxylate + NAD(+) in the intracellular. R05247 (EC 1.13.11.-, 1.14.12.-), encoded by TVNIR_1838.